GCA_000297775.1 (dienerlab/2026_strain_course): heptadecane biosynthesis
Organism: an organism or community that the file does not name
4 reactions and 3 genes.

- ATP + ACP + Myristic acid → PPi + H+ + AMP + Myristoyl-ACP in the cytosol. myristate-[acyl-carrier-protein] ligase (EC 6.2.1.20), encoded by JH815513_1_61 or JH815513_1_62 or JH815514_1_201.
- ATP + ACP + ddca → PPi + H+ + AMP + Dodecanoyl-ACP in the cytosol. laurate-[acyl-carrier-protein] ligase (EC 6.2.1.20), encoded by JH815513_1_61 or JH815513_1_62 or JH815514_1_201.
- ATP + ACP + Decanoate → PPi + H+ + AMP + Decanoyl-ACP in the cytosol. acyl-[acyl-carrier-protein] synthetase  (n-C10:0) (EC 6.2.1.20), encoded by JH815513_1_61 or JH815513_1_62 or JH815514_1_201.
- ATP + ACP + octanoate → PPi + H+ + AMP + Octanoyl-ACP in the cytosol. acyl-[acyl-carrier-protein] synthetase  (n-C8:0) (EC 6.2.1.20), encoded by JH815513_1_61 or JH815513_1_62 or JH815514_1_201.